ArabidopsisCoreModel (emilpaulitz/PCM): Membrane Lipid Metabolism
Organism: an organism or community that the file does not name
3 reactions and 4 genes.
The model file names no subsystems; reactions are grouped by the subsystem or pathway that their identifiers have in BiGG, VMH, KEGG or MetaCyc, so a group may be only a fragment of its pathway.

- H+ + Malonyl-acyl-carrier-protein + Acetyl-[acyl-carrier protein] => CO2 + Acyl-carrier protein + Acetoacetyl-[acp] in the chloroplast. beta-ketoacyl-ACP synthase (EC 2.3.1.41), encoded by slr1332 or slr1511 or sll1069.
- Acyl-carrier protein + Malonyl-CoA <=> Malonyl-acyl-carrier-protein + CoA in the chloroplast. Malonyl-CoA-ACP transacylase (EC 2.3.1.39), encoded by slr2023.
- H+ + Malonyl-acyl-carrier-protein + Acetyl-CoA => CO2 + Acetoacetyl-[acp] + CoA in the chloroplast. beta-ketoacyl-ACP synthase (2) (EC 2.3.1.41), encoded by sll1069 or slr1332.